One subsystem of AGORA2 Escherichia coli MS 21 1, a genome-scale metabolic model of Escherichia coli MS 21 1, version 2.01: 9 reactions and 11 genes.

reaction | equation | compartment | EC | gene rule | PMID
Ferrochelatase, Cytosol | Fe2+ + Protoporphyrin -> 2 H+ + Protoheme | cytosol | - | HMPREF9530_RS21605 | -
Heme O synthase | Farnesyl diphosphate + H2O + Protoheme -> Heme O + Diphosphate | cytosol | 2.5.1.- | HMPREF9530_RS16345 | -
glutamate-1-semialdehyde aminotransferase | L-Glutamate 1-semialdehyde <-> 5-Amino-4-oxopentanoate | cytosol | 5.4.3.8 | HMPREF9530_RS10380 | -
Porphobilinogen Synthase | 2 5-Amino-4-oxopentanoate -> 2 H2O + H+ + Porphobilinogen | cytosol | 4.2.1.24 | HMPREF9530_RS19075 | -
Hydroxymethylbilane Synthase | H2O + 4 Porphobilinogen -> Hydroxymethylbilane + 4 Ammonium | cytosol | 2.5.1.61, 4.3.1.8 | HMPREF9530_RS04695 | -
Uroporphyrinogen-Iii Synthase | Hydroxymethylbilane -> H2O + Uroporphyrinogen III | cytosol | 4.2.1.75 | (HMPREF9530_RS04690 or WP_000026058.1) or (HMPREF9530_RS13590 or WP_001275891.1) | -
Uroporphyrinogen Decarboxylase (Uroporphyrinogen Iii) | 4 H+ + Uroporphyrinogen III -> 4 CO2 + Coproporphyrinogen III | cytosol | 4.1.1.37 | HMPREF9530_RS09475 | -
Coproporphyrinogen Oxidase (O2 Required) | Coproporphyrinogen III + 2 H+ + O2 -> 2 CO2 + 2 H2O + Protoporphyrinogen IX | cytosol | 1.3.3.3 | HMPREF9530_RS03365 | -
uroporphyrinogen decarboxylase (uroporphyrinogen I) | UroporphyrinogenI + 4 H+ -> 4 CO2 + Coproporphyrinogen I | cytosol | 4.1.1.37 | HMPREF9530_RS09475 | -

Genes: HMPREF9530_RS03365, HMPREF9530_RS21605, HMPREF9530_RS10380, HMPREF9530_RS16345, HMPREF9530_RS04695, HMPREF9530_RS19075, HMPREF9530_RS04690, WP_000026058.1, HMPREF9530_RS13590, WP_001275891.1, HMPREF9530_RS09475

Subsystem: Heme synthesis